KBase model GCF_000016565.1: Fructose and mannose metabolism
Organism: Ectopseudomonas mendocina ymp
7 reactions and 10 genes.
The model file names no subsystems; reactions are grouped by the subsystem or pathway that their identifiers have in BiGG, VMH, KEGG or MetaCyc, so a group may be only a fragment of its pathway.

reaction | equation | compartment | EC | gene rule | PMID
rxn01492_c0: ATP:D-fructose-1-phosphate 6-phosphotransferase | ATP + D-fructose-1-phosphate <=> ADP + H+ + D-fructose-1,6-bisphosphate | cytosol | 2.7.1.56 | PMEN_RS03915 | -
rxn03886_c0: D-sorbitol-6-phosphate:NAD 2-oxidoreductase | NAD + Sorbitol 6-phosphate <=> NADH + H+ + D-fructose-6-phosphate | cytosol | 1.1.1.140 | PMEN_RS09530 | -
rxn01870_c0: D-Fructose 1-phosphate D-glyceraldehyde-3-phosphate-lyase | D-fructose-1-phosphate <=> Glycerone-phosphate + D-Glyceraldehyde | cytosol | 4.1.2.13 | PMEN_RS02285 | -
rxn00629_c0: D-Mannitol:NAD+ 2-oxidoreductase | NAD + D-Mannitol <=> NADH + H+ + D-Fructose | cytosol | 1.1.1.11, 1.1.1.124, 1.1.1.138 | PMEN_RS22540 | -
rxn01329_c0: D-Mannose 6-phosphate 1,6-phosphomutase | D-mannose-6-phosphate <=> D-Mannose1-phosphate | cytosol | 5.4.2.8 | PMEN_RS22050 | -
rxn00640_c0: GDP:D-mannose-1-phosphate guanylyltransferase | GDP + D-Mannose1-phosphate <=> Phosphate + GDP-mannose | cytosol | 2.7.7.22 | PMEN_RS21595 and PMEN_RS05105 and PMEN_RS08410 | -
rxn00638_c0: GDP-D-mannose:NAD+ 6-oxidoreductase | H2O + 2 NAD + GDP-mannose <=> 2 NADH + 3 H+ + GDP-D-mannuronate | cytosol | 1.1.1.132 | PMEN_RS05160 and PMEN_RS08415 | -

Genes: PMEN_RS03915, PMEN_RS05160, PMEN_RS08415, PMEN_RS09530, PMEN_RS02285, PMEN_RS21595, PMEN_RS05105, PMEN_RS08410, PMEN_RS22540, PMEN_RS22050